Caprolactam degradation in Paenibacillus mucilaginosus K02
Subsystem of Path2Models BMID000000142452, a genome-scale metabolic model of Paenibacillus mucilaginosus K02. It holds 1 reaction and 1 gene.
The model assigns no subsystems; reactions are grouped by the KEGG pathway of their KEGG reaction, so a group may be only a fragment of its pathway. Arrows are two-way because the pipeline did not curate directions.

1. (S)-3-hydroxyacyl-CoA:NAD+ oxidoreductase, EC 1.1.1.157, 1.1.1.35
   H(+) + NADH(2-) + 3-oxoadipyl-CoA(5-) ⇌ 3-hydroxyadipyl-CoA + NAD(+)  (intracellular)
   Genes: B2K_27820